1950516.0 (lanl/friendlyNets): Lysine biosynthesis
Organism: Bacteroidales bacterium UBA3764
11 reactions and 11 genes.
The model file names no subsystems; reactions are grouped by the subsystem or pathway that their identifiers have in BiGG, VMH, KEGG or MetaCyc, so a group may be only a fragment of its pathway.

1. N6-(L-1,3-Dicarboxypropyl)-L-lysine:NADP+ oxidoreductase, EC 1.5.1.10
   NADP + Saccharopine + H2O <-> NADPH + 2-Aminoadipate 6-semialdehyde + L-Glutamate + H+  (cytosol)
   Genes: MDA3821529.1

2. N-Succinyl-L-2,6-diaminoheptanedioate:2-oxoglutarate amino-transferase, EC 2.6.1.17
   L-Glutamate + N-Succinyl-L-2-amino-6-oxopimelate -> 2-Oxoglutarate + N-Succinyl-L-2,6-diaminopimelate  (cytosol)

3. N-Succinyl-LL-2,6-diaminoheptanedioate amidohydrolase, EC 3.5.1.18
   N-Succinyl-L-2,6-diaminopimelate + H2O <-> LL-2,6-Diaminopimelate + Succinate  (cytosol)
   Genes: MDA3823618.1

4. LL-2,6-Diaminoheptanedioate 2-epimerase, EC 5.1.1.7
   LL-2,6-Diaminopimelate -> meso-2,6-Diaminopimelate  (cytosol)

5. UDP-N-acetylmuramoyl-L-alanyl-D-glutamate:(L)-meso-2,6-diaminoheptanedioate gamma-ligase (ADP-forming), EC 6.3.2.13
   meso-2,6-Diaminopimelate + UDP-N-acetylmuramoyl-L-alanyl-D-glutamate + ATP -> UDP-N-acetylmuramoyl-L-alanyl-D-gamma-glutamyl-meso-2-6-diaminopimelate + ADP + Phosphate + H+  (cytosol)
   Genes: MDA3823565.1

6. UDP-N-acetylmuramoyl-L-alanyl-D-glutamyl-meso-2,6-diaminoheptanedioate:D-alanyl-D-alanine ligase(ADP-forming), EC 6.3.2.10, 6.3.2.15
   ATP + Ala-Ala + UDP-N-acetylmuramoyl-L-alanyl-D-gamma-glutamyl-meso-2-6-diaminopimelate -> ADP + Phosphate + H+ + UDP-N-acetylmuramoyl-L-alanyl-D-glutamyl-6-carboxy-L-lysyl-D-alanyl- D-alanine  (cytosol)
   Genes: MDA3823062.1 or MDA3821583.1 or MDA3823487.1

7. meso-2,6-diaminoheptanedioate carboxy-lyase (L-lysine-forming), EC 4.1.1.20
   H+ + meso-2,6-Diaminopimelate -> CO2 + L-Lysine  (cytosol)
   Genes: MDA3823576.1 or MDA3823833.1 or MDA3823953.1

8. L-aspartate-4-semialdehyde hydro-lyase [adding pyruvate and cyclizing; (2S,4S)-4-hydroxy-2,3,4,5-tetrahydrodipicolinate-forming], EC 4.3.3.7
   Pyruvate + L-Aspartate4-semialdehyde <-> (2S,4S)-4-Hydroxy-2,3,4,5-tetrahydrodipicolinate + H2O + H+  (cytosol)
   Genes: MDA3823982.1

9. rxn03012, EC 3.5.99.-
   L-2-Amino-6-oxopimelate -> H2O + H+ + tetrahydrodipicolinate  (cytosol)

10. Succinyl-CoA:2,3,4,5-tetrahydropyridine-2,6-dicarboxylate N-succinyltransferase, EC 2.3.1.117
   tetrahydrodipicolinate + H2O + Succinyl-CoA -> N-Succinyl-L-2-amino-6-oxopimelate + CoA  (cytosol)
   Genes: MDA3822907.1

11. 2,3,4,5-Tetrahydrodipicolinate:NADP+ oxidoreductase, EC 1.3.1.26
   NADPH + H+ + Dihydrodipicolinate -> NADP + tetrahydrodipicolinate  (cytosol)